Cardiolipin Biosynthesis CL(13:0/17:0/a-17:0/i-19:0) (SMP0195352)

Organism: Homo sapiens
Category: Metabolite Pathway / Metabolic

Reactions among these elements:
1. Dihydroxyacetone phosphate + NADH => Glycerol 3-phosphate + NAD; catalyst: Glycerol-3-phosphate dehydrogenase [NAD(+)], cytoplasmic (GPD1)

Proteins:
Glycerol-3-phosphate dehydrogenase [NAD(+)], cytoplasmic (GPD1, P21695); 1-Acyl-sn-glycerol-3-phosphate acyltransferase epsilon (AGPAT5, Q9NUQ2); Phosphatidate cytidylyltransferase 2 (CDS2, O95674); CDP-diacylglycerol--glycerol-3-phosphate 3-phosphatidyltransferase, mitochondrial (PGS1, Q32NB8); Phosphatidylglycerophosphatase and protein-tyrosine phosphatase 1 (PTPMT1, Q8WUK0); Cardiolipin synthase (CRLS1, Q9UJA2); Glycerol-3-phosphate acyltransferase

Genes in the diagram:
GPAM

Metabolites:
CDP-DG(a-17:0/i-19:0); Coenzyme A; Cytidine monophosphate; Cytidine triphosphate; Dihydroxyacetone phosphate; Glycerol 3-phosphate; Heptadecanoyl-CoA; Hydrogen Ion; NAD; NADH; PG(16:0/16:0); Phosphate; Pyrophosphate; Tridecanoyl-CoA; Water

Summary:
Cardiolipin (CL) is an important component of the inner mitochondrial membrane where it constitutes about 20% of the total lipid composition. It is essential for the optimal function of numerous enzymes that are involved in mitochondrial energy metabolism (Wikipedia). Cardiolipin biosynthesis occurs mainly in the mitochondria, but there also exists an alternative synthesis route for CDP-diacylglycerol that takes place in the endoplasmic reticulum. This second route may supplement this pathway. All membrane-localized enzymes are coloured dark green in the image. First, dihydroxyacetone phosphate (or glycerone phosphate) from glycolysis is used by the cytosolic enzyme glycerol-3-phosphate dehydrogenase [NAD(+)] to synthesize sn-glycerol 3-phosphate. Second, the mitochondrial outer membrane enzyme glycerol-3-phosphate acyltransferase esterifies an acyl-group to the sn-1 position of sn-glycerol 3-phosphate to form 1-acyl-sn-glycerol 3-phosphate (lysophosphatidic acid or LPA). Third, the enzyme 1-acyl-sn-glycerol-3-phosphate acyltransferase converts LPA into phosphatidic acid (PA or 1,2-diacyl-sn-glycerol 3-phosphate) by esterifying an acyl-group to the sn-2 position of the glycerol backbone. PA is then transferred to the inner mitochondrial membrane to continue cardiolipin synthesis. Fourth, magnesium-dependent phosphatidate cytidylyltransferase catalyzes the conversion of PA into CDP-diacylglycerol. Fifth, CDP-diacylglycerol--glycerol-3-phosphate 3-phosphatidyltransferase synthesizes phosphatidylglycerophosphate (PGP). Sixth, phosphatidylglycerophosphatase and protein-tyrosine phosphatase dephosphorylates PGP to form phosphatidylglycerol (PG). Last, cardiolipin synthase catalyzes the synthesis of cardiolipin by transferring a phosphatidyl group from a second CDP-diacylglycerol to PG. It requires a divalent metal cation cofactor.

References:
PMID 16678169, PMID 21173190, PMID 22409430, PMID 16460752, PMID 24549054, PMID 7772607, PMID 14702039, PMID 17974005